Arginine biosynthesis - Bacillus licheniformis DSM 13 = ATCC 14580
KEGG pathway bld00220
Organism: Bacillus licheniformis DSM 13 = ATCC 14580 (Prokaryotes > Bacteria > Bacilli > Bacillus)
Genes are placed on KEGG's reference pathway by orthology. The organism may not use every step.
Class: Metabolism > Amino acid metabolism

[Ornithine biosynthesis, glutamate => ornithine (module M00028, complete in this genome)]
1. L-Glutamate => N-Acetyl-L-glutamate. Acetyl-CoA + L-Glutamate <=> CoA + N-Acetyl-L-glutamate (R00259, EC 2.3.1.1). Catalysed by glutamate N-acetyltransferase / amino-acid N-acetyltransferase: argJ (BLi01207).
2. N-Acetyl-L-glutamate => N-Acetyl-L-glutamate 5-phosphate. ATP + N-Acetyl-L-glutamate <=> ADP + N-Acetyl-L-glutamate 5-phosphate (R02649, EC 2.7.2.8). Catalysed by acetylglutamate kinase: argB (BLi01208).
3. N-Acetyl-L-glutamate 5-phosphate => N-Acetyl-L-glutamate 5-semialdehyde. N-Acetyl-L-glutamate 5-semialdehyde + Orthophosphate + NADP+ <=> N-Acetyl-L-glutamate 5-phosphate + NADPH + H+ (R03443, EC 1.2.1.38). Catalysed by N-acetyl-gamma-glutamyl-phosphate reductase: argC (BLi01206).
4. N-Acetyl-L-glutamate 5-semialdehyde => N-Acetylornithine. N-Acetylornithine + 2-Oxoglutarate <=> N-Acetyl-L-glutamate 5-semialdehyde + L-Glutamate (R02283, EC 2.6.1.11). Catalysed by acetylornithine/N-succinyldiaminopimelate aminotransferase: argD (BLi01209).
5. N-Acetylornithine => L-Ornithine. N-Acetylornithine + H2O <=> Acetate + L-Ornithine (R00669, EC 3.5.1.16). Catalysed by acetylornithine deacetylase: yodQ (BLi02296). Alternatively: N-Acetylornithine + L-Glutamate <=> L-Ornithine + N-Acetyl-L-glutamate (R02282, EC 2.3.1.35). Catalysed by glutamate N-acetyltransferase / amino-acid N-acetyltransferase: argJ.

[Arginine biosynthesis, ornithine => arginine (module M00844, complete in this genome)]
1. Carbamoyl phosphate + L-Ornithine => L-Citrulline. Carbamoyl phosphate + L-Ornithine <=> Orthophosphate + L-Citrulline (R01398, EC 2.1.3.3). Catalysed by ornithine carbamoyltransferase: argF (BLi01212), arcB (BLi04164).
2. L-Citrulline + L-Aspartate => N-(L-Arginino)succinate. ATP + L-Citrulline + L-Aspartate <=> AMP + Diphosphate + N-(L-Arginino)succinate (R01954, EC 6.3.4.5). Catalysed by argininosuccinate synthase: argG (BLi03084).
3. N-(L-Arginino)succinate => L-Arginine + Fumarate. N-(L-Arginino)succinate <=> Fumarate + L-Arginine (R01086, EC 4.3.2.1). Catalysed by argininosuccinate lyase: argH (BLi03083).

[Ornithine-ammonia cycle (module M00978, partly present)]
1. Ammonia => L-Glutamine. ATP + L-Glutamate + Ammonia <=> ADP + Orthophosphate + L-Glutamine (R00253, EC 6.3.1.2). Catalysed by glutamine synthetase: glnA (BLi01993).
2. L-Glutamine => Carbamoyl phosphate. 2 ATP + L-Glutamine + HCO3- + H2O <=> 2 ADP + Orthophosphate + L-Glutamate + Carbamoyl phosphate (R00575, EC 6.3.5.5). Catalysed by carbamoyl-phosphate synthase large subunit: carB (BLi01211), pyrAB (BLi01772); carbamoyl-phosphate synthase small subunit: carA (BLi01210), pyrAA (BLi01771).
3. Carbamoyl phosphate => L-Citrulline. Reaction R01398 (argF, arcB), as in step 1 of module M00844.
4. L-Citrulline => N-(L-Arginino)succinate. Reaction R01954 (argG), as in step 2 of module M00844.
5. N-(L-Arginino)succinate => L-Arginine. Reaction R01086 (argH), as in step 3 of module M00844.
6. L-Arginine => CO2 + Ammonia. Reaction R13308. No gene is listed for this step.

[Further reactions]
  N-Acetyl-L-citrulline => L-Citrulline. N-Acetyl-L-citrulline + H2O <=> Acetate + L-Citrulline (R09107, EC 3.5.1.16). Catalysed by acetylornithine deacetylase: yodQ.
  L-Arginine => L-Ornithine + Urea. L-Arginine + H2O <=> L-Ornithine + Urea (R00551, EC 3.5.3.1). Catalysed by arginase: rocF1 (BLi00198), rocF2 (BLi00424), BLi00584.
  L-Glutamate <=> Ammonia. L-Glutamate + NAD+ + H2O <=> 2-Oxoglutarate + Ammonia + NADH + H+ (R00243, EC 1.4.1.2). Catalysed by glutamate dehydrogenase: gudB (BLi02435).
  Ammonia <=> Carbamoyl phosphate. ATP + Ammonia + HCO3- <=> ADP + Carbamoyl phosphate + H2O (R00150, EC 2.7.2.2). Catalysed by carbamate kinase: cpkA (BLi01134), arcC (BLi04166).
  L-Glutamate <=> Ammonia. L-Glutamate + NADP+ + H2O <=> 2-Oxoglutarate + Ammonia + NADPH + H+ (R00248, EC 1.4.1.4). Catalysed by glutamate dehydrogenase (NADP+): gdhA (BLi02964).
  L-Arginine <=> L-Citrulline. L-Arginine + H2O <=> L-Citrulline + Ammonia (R00552, EC 3.5.3.6). Catalysed by arginine deiminase: arcA (BLi04163).
  L-Arginine <=> L-Citrulline. 2 L-Arginine + 3 Reduced flavodoxin + 4 Oxygen <=> 2 L-Citrulline + 2 Nitric oxide + 3 Oxidized flavodoxin + 4 H2O (R11711, EC 1.14.14.47). Catalysed by nitric-oxide synthase, bacterial: nos (BLi00785).
  L-Glutamine => Ammonia. L-Glutamine + H2O <=> L-Glutamate + Ammonia (R00256, EC 3.5.1.2, 6.3.5.5). Catalysed by glutaminase: glsA (BLi00274), ylaM (BLi01700); carbamoyl-phosphate synthase large subunit: carB, pyrAB; carbamoyl-phosphate synthase small subunit: carA, pyrAA; phosphoribosylformylglycinamidine synthase subunit PurQ / glutaminase: purQ (BLi00698).
  2-Oxoglutarate => L-Glutamate. L-Aspartate + 2-Oxoglutarate <=> Oxaloacetate + L-Glutamate (R00355, EC 2.6.1.1). Catalysed by aspartate aminotransferase: aspB (BLi02372).

[Modules complete in this genome]
  Ornithine biosynthesis, glutamate => ornithine (M00028)
  Arginine biosynthesis, ornithine => arginine (M00844)
